One carbon pool by folate in Gardnerella vaginalis
Subsystem of 2702.330 (emmamglass/Gardnerella_Pangenome), a genome-scale metabolic model of Gardnerella vaginalis. It holds 14 reactions and 9 genes.
The model file names no subsystems; reactions are grouped by the subsystem or pathway that their identifiers have in BiGG, VMH, KEGG or MetaCyc, so a group may be only a fragment of its pathway.
The model names genes by KEGG entries, such as lpil:LIP_0154. These are probably homologs, not this organism's own genes.

1. 5-Formyltetrahydrofolate Cyclo-Ligase, EC 6.3.3.2
   ATP + 5-Formyltetrahydrofolate → ADP + Phosphate + 5-10-Methenyltetrahydrofolate  (cytosol)
   Genes: lpil:LIP_0154

2. Methenyltetrahydrofolate Cyclohydrolase, EC 3.5.4.9
   H+ + 10-Formyltetrahydrofolate ⇌ 5-10-Methenyltetrahydrofolate + H2O  (cytosol)
   Genes: gvg:HMPREF0421_20985

3. Methylenetetrahydrofolate Dehydrogenase (Nadp+), EC 1.5.1.5
   NADPH + 5-10-Methenyltetrahydrofolate ⇌ 5-10-Methylenetetrahydrofolate + NADP  (cytosol)
   Genes: gvg:HMPREF0421_20985

4. 5-Methyltetrahydrofolate:Nad+ Oxidoreductase, EC 1.5.1.20
   NADH + H+ + 5-10-Methylenetetrahydrofolate ⇌ 5-Methyltetrahydrofolate + NAD  (cytosol)
   Genes: gvh:HMPREF9231_0818

5. 5,10-methylenetetrahydrofolate reductase (FADH)-(NADP), EC 1.5.1.20
   NADPH + H+ + 5-10-Methylenetetrahydrofolate ⇌ NADP + 5-Methyltetrahydrofolate  (cytosol)
   Genes: gvh:HMPREF9231_0818

6. N2-Formyl-N1-(5-phospho-D-ribosyl)glycinamide formyltransferase, EC 2.1.2.2
   N-Formyl-GAR + 2 H+ + Tetrahydrofolate ⇌ GAR + H2O + 5-10-Methenyltetrahydrofolate  (cytosol)
   Genes: gvh:HMPREF9231_0696

7. Formate--Tetrahydrofolate Ligase, EC 6.3.4.3
   Tetrahydrofolate + ATP + Formate ⇌ 10-Formyltetrahydrofolate + ADP + Phosphate  (cytosol)
   Genes: gvg:HMPREF0421_20275

8. 10-Formyltetrahydrofolate:L-methionyl-tRNA N-formyltransferase, EC 2.1.2.9
   L-Methionyl-tRNA + 10-Formyltetrahydrofolate ⇌ N-Formylmethionyl-tRNA + H+ + Tetrahydrofolate  (cytosol)
   Genes: tmr:Tmar_0918 or thep:DYI95_004580 or gvh:HMPREF9231_0777

9. 5,6,7,8-Tetrahydrofolate:Nadp+ Oxidoreductase, EC 1.5.1.3
   Folate + 2 NADPH + 2 H+ ⇌ 2 NADP + Tetrahydrofolate  (cytosol)
   Genes: gvg:HMPREF0421_20548

10. 5,6,7,8-tetrahydrofolate:NADP+ oxidoreductase, EC 1.5.1.3
   NADP + Tetrahydrofolate ⇌ NADPH + H+ + Dihydrofolate  (cytosol)
   Genes: gvg:HMPREF0421_20548

11. Dihydrofolate:NAD+ oxidoreductase, EC 1.5.1.3
   NAD + Dihydrofolate ⇌ NADH + H+ + Folate  (cytosol)
   Genes: gvg:HMPREF0421_20548

12. 5,6,7,8-Tetrahydrofolate:NAD+ oxidoreductase, EC 1.5.1.3
   2 NAD + Tetrahydrofolate ⇌ 2 NADH + 2 H+ + Folate  (cytosol)
   Genes: gvg:HMPREF0421_20548

13. Dihydrofolate:NADP+ oxidoreductase, EC 1.5.1.3
   NADP + Dihydrofolate ⇌ NADPH + H+ + Folate  (cytosol)
   Genes: gvg:HMPREF0421_20548

14. 5,6,7,8-Tetrahydrofolate:NAD+ oxidoreductase, EC 1.5.1.3
   NADH + H+ + Dihydrofolate ⇌ NAD + Tetrahydrofolate  (cytosol)
   Genes: gvg:HMPREF0421_20548